One subsystem of Generated by homology with MetaCyc database (JunGeng/Microbiota-D3), a genome-scale metabolic model of an organism or community that the file does not name: 4 reactions and 4 genes.

- D-glucose-6-phosphate + NADP+ => 6-phospho D-glucono-1,5-lactone + NADPH + H+ in the system. glucose-6-phosphate dehydrogenase;glucose-6-phosphate 1-dehydrogenase;NADP+-dependent glucose-6-phosphate dehydrogenase (EC 1.1.1.49), encoded by WP_002577343.1.
- acetaldehyde + NADP+ + H2O => acetate + NADPH + 2 H+ in the system. acetaldehyde:NADP+ oxidoreductase;acetaldehyde dehydrogenase (EC 1.2.1.4), encoded by WP_002568442.1.
- NADP+ + D-threo-isocitrate <=> 2-oxoglutarate + CO2 + NADPH in the system. isocitrate dehydrogenase;NADP-dependent isocitrate dehydrogenase;NADP+-dependent isocitrate dehydrogenase (EC 1.1.1.42), encoded by WP_002576970.1.
- ATP + NAD+ => ADP + NADP+ + H+ in the system. NAD kinase;NAD(+) kinase (EC 2.7.1.23), encoded by WP_002575681.1.

Genes: WP_002577343.1, WP_002568442.1, WP_002576970.1, WP_002575681.1

Subsystem: NAD/NADP-NADH/NADPH cytosolic interconversion (yeast)